Phenylpropanoid biosynthesis in Campylobacter coli 111 3
Subsystem of AGORA2 Campylobacter coli 111 3, a genome-scale metabolic model of Campylobacter coli 111 3, version 2.01. It holds 4 reactions and 2 genes.

- Coniferaldehyde + H2O + NADP+ ⇌ Ferulate + 2 H+ + NADPH in the cytosol. Coniferyl aldehyde:NADP oxidoreductase, encoded by CCO1_RS05375 or hemA.
- Coniferaldehyde + H2O + NAD+ ⇌ Ferulate + 2 H+ + NADH in the cytosol. Coniferyl aldehyde:NAD oxidoreductase, encoded by CCO1_RS05375 or hemA.
- H2O + NADP+ + Sinapaldehyde ⇌ 2 H+ + NADPH + Sinapate in the cytosol. sinapoyl aldehyde:NADP oxidoreductase, encoded by CCO1_RS05375 or hemA.
- H2O + NAD+ + Sinapaldehyde ⇌ 2 H+ + NADH + Sinapate in the cytosol. sinapoyl aldehyde:NAD oxidoreductase, encoded by CCO1_RS05375 or hemA.